Nucleotide metabolism - Pontibacillus sp. ALD_SL1
KEGG pathway pona01232
Organism: Pontibacillus sp. ALD_SL1 (Prokaryotes > Bacteria > Bacilli > Pontibacillus)
The steps and any description are KEGG's general ones. This genome's genes are matched to them by orthology.
Only part of this genome's gene assignments is listed here.
Class: Pathway map

Guanine ribonucleotide biosynthesis, IMP => GDP,GTP (module M00050, complete in this genome):
1. IMP => Xanthosine 5'-phosphate. IMP + NAD+ + H2O <=> Xanthosine 5'-phosphate + NADH + H+ (R01130, EC 1.1.1.205). Catalysed by IMP dehydrogenase: guaB (IMZ31_00050).
2. Xanthosine 5'-phosphate => GMP. ATP + Xanthosine 5'-phosphate + Ammonia <=> AMP + Diphosphate + GMP (R01230, EC 6.3.5.2). Catalysed by GMP synthase (glutamine-hydrolysing): guaA (IMZ31_01800). Alternatively: ATP + Xanthosine 5'-phosphate + L-Glutamine + H2O <=> AMP + Diphosphate + GMP + L-Glutamate (R01231, EC 6.3.5.2). Catalysed by GMP synthase (glutamine-hydrolysing): guaA.
3. GMP <=> GDP. ATP + GMP <=> ADP + GDP (R00332, EC 2.7.4.8). Catalysed by guanylate kinase: gmk (IMZ31_08250).
4. GDP <=> GTP. ATP + GDP <=> ADP + GTP (R00330, EC 2.7.4.6). Catalysed by nucleoside-diphosphate kinase: ndk (IMZ31_10100).

Adenine ribonucleotide biosynthesis, IMP => ADP,ATP (module M00049, complete in this genome):
1. IMP => N6-(1,2-Dicarboxyethyl)-AMP. Reaction R01135.
2. N6-(1,2-Dicarboxyethyl)-AMP => AMP. N6-(1,2-Dicarboxyethyl)-AMP <=> Fumarate + AMP (R01083, EC 4.3.2.2). Catalysed by adenylosuccinate lyase: purB (IMZ31_01850).
3. AMP <=> ADP. Reaction R00127 or R00333.
4. ADP <=> ATP. ATP + NDP <=> ADP + Nucleoside triphosphate (R00331, EC 2.7.4.6). Catalysed by nucleoside-diphosphate kinase: ndk.

Deoxyribonucleotide biosynthesis, ADP/GDP/CDP/UDP => dATP/dGTP/dCTP/dUTP (module M00053, partly present):
1. ADP => dADP. Reaction R02017.
2. dADP <=> dATP. ATP + dADP <=> ADP + dATP (R01137, EC 2.7.4.6). Catalysed by nucleoside-diphosphate kinase: ndk.
3. New starting compound: GDP => dGDP. Reaction R02019.
4. dGDP <=> dGTP. ATP + dGDP <=> ADP + dGTP (R01857, EC 2.7.4.6). Catalysed by nucleoside-diphosphate kinase: ndk.
5. New starting compound: CDP => dCDP. Reaction R02024.
6. dCDP <=> dCTP. ATP + dCDP <=> ADP + dCTP (R02326, EC 2.7.4.6). Catalysed by nucleoside-diphosphate kinase: ndk.
7. New starting compound: UDP <=> dUDP. Reaction R02018.
8. dUDP <=> dUTP. ATP + dUDP <=> ADP + dUTP (R02331, EC 2.7.4.6). Catalysed by nucleoside-diphosphate kinase: ndk.

Further reactions:
dTMP => dTDP. ATP + dTMP <=> ADP + dTDP (R02094, EC 2.7.4.9). Catalysed by dTMP kinase: IMZ31_00230.
dTDP <=> dTTP. ATP + dTDP <=> ADP + dTTP (R02093, EC 2.7.4.6). Catalysed by nucleoside-diphosphate kinase: ndk.
Adenosine => Inosine. Adenosine + H2O <=> Inosine + Ammonia (R01560, EC 3.5.4.4). Catalysed by purine-nucleoside/S-methyl-5'-thioadenosine phosphorylase / adenosine deaminase: pgeF (IMZ31_08125).
Inosine <=> Hypoxanthine. Inosine + Orthophosphate <=> Hypoxanthine + alpha-D-Ribose 1-phosphate (R01863, EC 2.4.2.1). Catalysed by purine-nucleoside phosphorylase: deoD (IMZ31_15180); purine-nucleoside/S-methyl-5'-thioadenosine phosphorylase / adenosine deaminase: pgeF.
UDP <=> UTP. ATP + UDP <=> ADP + UTP (R00156, EC 2.7.4.6). Catalysed by nucleoside-diphosphate kinase: ndk.
CTP <=> CDP. ATP + CDP <=> ADP + CTP (R00570, EC 2.7.4.6). Catalysed by nucleoside-diphosphate kinase: ndk.
Guanosine <=> Guanine. Guanosine + Orthophosphate <=> Guanine + alpha-D-Ribose 1-phosphate (R02147, EC 2.4.2.1). Catalysed by purine-nucleoside phosphorylase: deoD; purine-nucleoside/S-methyl-5'-thioadenosine phosphorylase / adenosine deaminase: pgeF.
Adenine <=> AMP. AMP + Diphosphate <=> Adenine + 5-Phospho-alpha-D-ribose 1-diphosphate (R00190, EC 2.4.2.7). Catalysed by adenine phosphoribosyltransferase: IMZ31_13395.
Adenine => Hypoxanthine. Adenine + H2O <=> Hypoxanthine + Ammonia (R01244, EC 3.5.4.2). Catalysed by adenine deaminase: IMZ31_01920.
Hypoxanthine => IMP. IMP + Diphosphate <=> Hypoxanthine + 5-Phospho-alpha-D-ribose 1-diphosphate (R01132, EC 2.4.2.8). Catalysed by hypoxanthine phosphoribosyltransferase: hpt (IMZ31_00445).
GMP => IMP. IMP + Ammonia + NADP+ <=> GMP + NADPH + H+ (R01134, EC 1.7.1.7). Catalysed by GMP reductase: guaC (IMZ31_06005).
Deoxyguanosine <=> Guanine. Deoxyguanosine + Orthophosphate <=> Guanine + 2-Deoxy-D-ribose 1-phosphate (R01969, EC 2.4.2.1). Catalysed by purine-nucleoside phosphorylase: deoD.
Guanine => GMP. GMP + Diphosphate <=> Guanine + 5-Phospho-alpha-D-ribose 1-diphosphate (R01229, EC 2.4.2.8). Catalysed by hypoxanthine phosphoribosyltransferase: hpt.
dGMP <=> dGDP. ATP + dGMP <=> ADP + dGDP (R02090, EC 2.7.4.8). Catalysed by guanylate kinase: gmk.
Uracil => UMP. UMP + Diphosphate <=> Uracil + 5-Phospho-alpha-D-ribose 1-diphosphate (R00966, EC 2.4.2.9). Catalysed by uracil phosphoribosyltransferase: upp (IMZ31_17530); pyrimidine operon attenuation protein / uracil phosphoribosyltransferase: pyrR (IMZ31_08170).
Uridine => UMP. ATP + Uridine <=> ADP + UMP (R00964, EC 2.7.1.48). Catalysed by uridine kinase: udk (IMZ31_13265).
Uridine => UMP. GTP + Uridine <=> GDP + UMP (R00968, EC 2.7.1.48). Catalysed by uridine kinase: udk.
Cytidine => CMP. ATP + Cytidine <=> ADP + CMP (R00513, EC 2.7.1.48). Catalysed by uridine kinase: udk.
Cytidine => CMP. GTP + Cytidine <=> GDP + CMP (R00517, EC 2.7.1.48). Catalysed by uridine kinase: udk.
dCMP => dUMP. dCMP + H2O <=> dUMP + Ammonia (R01663, EC 3.5.4.12). Catalysed by dCMP deaminase: IMZ31_13135.
dUMP => dUDP. ATP + dUMP <=> ADP + dUDP (R02098, EC 2.7.4.9). Catalysed by dTMP kinase: IMZ31_00230.
Deoxyuridine => dUMP. ATP + Deoxyuridine <=> ADP + dUMP (R02099, EC 2.7.1.21). Catalysed by thymidine kinase: IMZ31_17625.
Thymidine => dTMP. ATP + Thymidine <=> ADP + dTMP (R01567, EC 2.7.1.21). Catalysed by thymidine kinase: IMZ31_17625.
dTTP => dTMP. dTTP + H2O <=> dTMP + Diphosphate (R11323, EC 3.6.1.-). Catalysed by nucleoside triphosphate pyrophosphatase: maf (IMZ31_13585).
Adenosine <=> Adenine. Adenosine + Orthophosphate <=> Adenine + alpha-D-Ribose 1-phosphate (R01561, EC 2.4.2.1). Catalysed by purine-nucleoside phosphorylase: deoD; purine-nucleoside/S-methyl-5'-thioadenosine phosphorylase / adenosine deaminase: pgeF.
Xanthine => Xanthosine 5'-phosphate. Xanthosine 5'-phosphate + Diphosphate <=> Xanthine + 5-Phospho-alpha-D-ribose 1-diphosphate (R02142, EC 2.4.2.8). Catalysed by hypoxanthine phosphoribosyltransferase: hpt.
Xanthosine <=> Xanthine. Xanthosine + Orthophosphate <=> Xanthine + alpha-D-Ribose 1-phosphate (R02297, EC 2.4.2.1). Catalysed by purine-nucleoside phosphorylase: deoD.
UTP => UMP. UTP + H2O <=> UMP + Diphosphate (R00662, EC 3.6.1.-). Catalysed by nucleoside triphosphate pyrophosphatase: maf.
CTP => CMP. CTP + H2O <=> CMP + Diphosphate (R00515, EC 3.6.1.-). Catalysed by nucleoside triphosphate pyrophosphatase: maf.
dIDP <=> dITP. ATP + dIDP <=> ADP + dITP (R03530, EC 2.7.4.6). Catalysed by nucleoside-diphosphate kinase: ndk.
Deoxyinosine <=> Hypoxanthine. Deoxyinosine + Orthophosphate <=> Hypoxanthine + 2-Deoxy-D-ribose 1-phosphate (R02748, EC 2.4.2.1). Catalysed by purine-nucleoside phosphorylase: deoD.
IDP <=> ITP. ATP + IDP <=> ADP + ITP (R00722, EC 2.7.4.6). Catalysed by nucleoside-diphosphate kinase: ndk.
Deoxyadenosine <=> Adenine. Deoxyadenosine + Orthophosphate <=> Adenine + 2-Deoxy-D-ribose 1-phosphate (R02557, EC 2.4.2.1). Catalysed by purine-nucleoside phosphorylase: deoD.

Modules complete in this genome:
Adenine ribonucleotide biosynthesis, IMP => ADP,ATP (M00049)
Guanine ribonucleotide biosynthesis, IMP => GDP,GTP (M00050)
